Propanoate metabolism in [Ruminococcaceae] bacterium CIM:MAG 1170 1 (metagenomic species pangenome msp_0729)
Subsystem of Gut microbiome atlas model msp_0729, a genome-scale metabolic model of [Ruminococcaceae] bacterium CIM:MAG 1170 1 (metagenomic species pangenome msp_0729). It holds 7 reactions.
The model file names no subsystems; reactions are grouped by the subsystem or pathway that their identifiers have in BiGG, VMH, KEGG or MetaCyc, so a group may be only a fragment of its pathway.

1. 2-Hydroxybutyrate:NAD+ oxidoreductase (rxn00741), EC 1.1.1.27
   NADH + H+ + 2-Oxobutyrate → NAD + 2-Hydroxybutyrate  (cytosol)

2. Glycerone-phosphate phospho-lyase (rxn00748), EC 4.2.3.3
   Glycerone-phosphate → Phosphate + H+ + 2-Oxopropanal  (cytosol)

3. Propane-1,2-diol:NAD+ oxidoreductase (rxn01615), EC 1.1.1.77
   NADH + H+ + L-Lactaldehyde → NAD + 1,2-Propanediol  (cytosol)

4. Propane-1,3-diol:NAD+ 1-oxidoreductase (rxn01710), EC 1.1.1.202
   NADH + H+ + Propanal → NAD + Optal  (cytosol)

5. Acetyl-CoA:formate C-acetyltransferase (rxn04794), EC 2.3.1.54
   CoA + 2-Oxobutyrate → Formate + Propionyl-CoA  (cytosol)

6. acetyl-CoA:phosphate acetyltransferase (rxn00670), EC 2.3.1.8
   Phosphate + H+ + Propionyl-CoA ⇌ CoA + Propionyl phosphate  (cytosol)

7. ATP:acetate phosphotransferase (rxn00985), EC 2.7.2.1, 2.7.2.15
   ADP + Propionyl phosphate → ATP + H+ + Propionate  (cytosol)